One subsystem of ModelinRefCondition_trp_L_c (bgoli/cbmpy-dev), a genome-scale metabolic model of an organism or community that the file does not name: 3 reactions.
The model file names no subsystems; reactions are grouped by the subsystem or pathway that their identifiers have in BiGG, VMH, KEGG or MetaCyc, so a group may be only a fragment of its pathway.

1. glucosylglycerol-phosphate synthase, EC 2.4.1.213
   Glycerol 3-phosphate + ADPglucose => ADP + H+ + 2-(beta-D-Glucosyl)-sn-glycerol 3-phosphate  (cytosol)

2. glucosylglycerol 3-phosphatase, EC 3.1.3.69
   H2O + 2-(beta-D-Glucosyl)-sn-glycerol 3-phosphate => Phosphate + 2-(beta-D-Glucosyl)-sn-glycerol  (cytosol)

3. alpha-glucosidase, EC 3.2.1.20
   H2O + Maltose => 2 D-Glucose  (cytosol)

Subsystem: Starch and sucrose metabolism